Clostridium beijerincki beijerinckii NCIMB 8052 SEED model (ModelSEED/ProjectNotebooks): Reactions with no subsystem (part 3 of 5)
Organism: an organism or community that the file does not name
654 reactions and 559 genes.

267. 13-methyl-3-hydroxy-tetra-decanoyl-ACP hydro-lyase (rxn05402), EC 4.2.1.0
   13-methyl-3-hydroxy-tetra-decanoyl-ACP <=> H2O + 13-methyl-trans-tetra-dec-2-enoyl-ACP  (cytosol)
   Genes: peg.1068

268. 13-methyl-trans-tetra-dec-2-enoyl-ACP:NAD+ oxidoreductase (A-specific) (rxn05443), EC 1.3.1.0
   NADH + H+ + 13-methyl-trans-tetra-dec-2-enoyl-ACP => NAD + 13-methyl-tetra-decanoyl-ACP  (cytosol)
   Genes: GAP FILLING

269. 13-methyl-tetra-decanoyl-ACP:malonyl-[acyl-carrier-protein] C-acyltransferase (decarboxylating) (rxn05404), EC 2.3.1.0
   H+ + Malonyl-acyl-carrierprotein- + 13-methyl-tetra-decanoyl-ACP => CO2 + ACP + 15-methyl-3-oxo-hexa-decanoyl-ACP  (cytosol)
   Genes: (peg.1062 and peg.1066) or (peg.1062 and peg.3909) or (peg.1066 and peg.3952) or (peg.3909 and peg.3952)

270. 15-methyl-3-oxo-hexa-decanoyl-ACP:NADP+ oxidoreductase (rxn05405), EC 1.1.1.0
   NADPH + H+ + 15-methyl-3-oxo-hexa-decanoyl-ACP <=> NADP + 15-methyl-3-hydroxy-hexa-decanoyl-ACP  (cytosol)
   Genes: (peg.1065) or (peg.2366) or (peg.3459)

271. 15-methyl-3-hydroxy-hexa-decanoyl-ACP hydro-lyase (rxn05406), EC 4.2.1.0
   15-methyl-3-hydroxy-hexa-decanoyl-ACP <=> H2O + 15-methyl-trans-hexa-dec-2-enoyl-ACP  (cytosol)
   Genes: peg.1068

272. 15-methyl-trans-hexa-dec-2-enoyl-ACP:NADP+ oxidoreductase (A-specific) (rxn05407), EC 1.3.1.0
   NADPH + H+ + 15-methyl-trans-hexa-dec-2-enoyl-ACP => NADP + 15-methyl-hexa-decanoyl-ACP  (cytosol)
   Genes: GAP FILLING

273. 4-methyl-3-oxo-pentanoyl-ACP:NADP+ oxidoreductase (rxn05410), EC 1.1.1.0
   NADPH + H+ + 4-methyl-3-oxo-pentanoyl-ACP <=> NADP + 4-methyl-3-hydroxy-pentanoyl-ACP  (cytosol)
   Genes: (peg.1065) or (peg.2366) or (peg.3459)

274. 4-methyl-3-hydroxy-pentanoyl-ACP hydro-lyase (rxn05411), EC 4.2.1.0
   4-methyl-3-hydroxy-pentanoyl-ACP <=> H2O + 4-methyl-trans-pent-2-enoyl-ACP  (cytosol)
   Genes: peg.1068

275. D-Glucose-ABC transport (rxn05147), EC 7.5.2.-
   H2O [cytosol] + ATP [cytosol] + D-Glucose [extracellular] => ADP [cytosol] + Phosphate [cytosol] + D-Glucose [cytosol] + H+ [cytosol]
   Genes: (peg.1429) or (peg.855)

276. Isomaltose 6-alpha-D-glucanohydrolase (rxn01259), EC 3.2.1.10
   H2O + Brachiose <=> 2 D-Glucose  (cytosol)
   Genes: peg.729

277. Maltodextrin glucosidase (maltopentaose) (rxn08934)
   H2O + Maltopentaose <=> D-Glucose + Maltotetraose  (cytosol)
   Genes: peg.729

278. beta-glucosidase (methyl-alpha-D-glucoside) (rxn09978), EC 3.2.1.21
   H2O + alpha-Methyl-D-glucoside <=> D-Glucose + Methanol  (cytosol)
   Genes: (peg.1465) or (peg.3698) or (peg.3741) or (peg.3793) or (peg.4444) or (peg.4485) or (peg.4561) or (peg.4750)

279. xylose isomerase (rxn00223), EC 5.3.1.5
   D-Glucose <=> D-Fructose  (cytosol)
   Genes: peg.2353

280. alpha-D-Glucoside glucohydrolase (rxn00575), EC 3.2.1.20
   H2O + Sucrose <=> D-Glucose + D-Fructose  (cytosol)
   Genes: peg.729

281. Maltodextrin glucosidase (maltotriose) (rxn05746), EC 2.4.1.8, 3.2.1.20
   H2O + Amylotriose <=> D-Glucose + Maltose  (cytosol)
   Genes: peg.729

282. Maltodextrin glucosidase (maltoheptaose) (rxn08936)
   H2O + Maltoheptaose <=> D-Glucose + Maltohexaose  (cytosol)
   Genes: peg.729

283. Maltodextrin glucosidase (maltohexaose) (rxn08935)
   H2O + Maltohexaose <=> D-Glucose + Maltopentaose  (cytosol)
   Genes: peg.729

284. 1,4-beta-D-Glucan glucohydrolase (rxn00222), EC 3.2.1.74
   H2O + CELB <=> 2 D-Glucose  (cytosol)
   Genes: (peg.1465) or (peg.3698) or (peg.3741) or (peg.3793) or (peg.4444) or (peg.4485) or (peg.4561) or (peg.4750)

285. beta-glucosidase (rxn09979), EC 3.2.1.21
   H2O + beta-Methylglucoside <=> D-Glucose + Methanol  (cytosol)
   Genes: (peg.1465) or (peg.3698) or (peg.3741) or (peg.3793) or (peg.4444) or (peg.4485) or (peg.4561) or (peg.4750)

286. Maltodextrin glucosidase (maltotetraose) (rxn08933)
   H2O + Maltotetraose <=> D-Glucose + Amylotriose  (cytosol)
   Genes: peg.729

287. 6-Phospho-beta-D-glucosyl-(1,4)-D-gluxose glucohydrolase (rxn00608), EC 3.2.1.86
   H2O + cellobiose 6-phoshate <=> D-Glucose + D-glucose-6-phosphate  (cytosol)
   Genes: (peg.2627) or (peg.2790) or (peg.3210) or (peg.3904) or (peg.3956) or (peg.4444) or (peg.4561) or (peg.4587 and peg.4588) or (peg.4750) or (peg.4763)

288. Glucose-phosphotransferase (PTS) system (rxn05226), EC 2.7.1.69
   D-Glucose [extracellular] + Phosphoenolpyruvate [cytosol] <=> Pyruvate [cytosol] + D-glucose-6-phosphate [cytosol]
   Genes: (peg.4623 and peg.4624) or (peg.4898 and peg.4899) or (peg.4933 and peg.4935)

289. cellobiose transport via PEP:Pyr PTS (rxn05518), EC 2.7.1.69
   Phosphoenolpyruvate [cytosol] + CELB [extracellular] <=> Pyruvate [cytosol] + cellobiose 6-phoshate [cytosol]
   Genes: (peg.1463 and peg.1464 and peg.1466) or (peg.3738 and peg.3739) or (peg.4454) or (peg.4457) or (peg.4552 and peg.4553 and peg.4554 and peg.4556 and peg.4557 and peg.4558) or (peg.4601 and peg.4602 and peg.4603) or (peg.752) or (peg.944 and peg.945 and peg.946)

290. Galactitol transport via PEP:Pyr PTS (rxn05567)
   Phosphoenolpyruvate [cytosol] + Dulcose [extracellular] <=> Pyruvate [cytosol] + Galactitol 1-phosphate [cytosol]
   Genes: (peg.2464 and peg.2465 and peg.2466) or (peg.539 and peg.541)

291. (2-Aminoethyl)phosphonate:pyruvate aminotransferase (rxn02900), EC 2.6.1.37
   Pyruvate + Ciliatine <=> L-Alanine + Phosphonoacetaldehyde  (cytosol)
   Genes: peg.4256

292. aminopeptidase (rxn12636)
   H2O + H+ + met-L-ala-L <=> L-Alanine + L-Methionine  (cytosol)
   Genes: (peg.173) or (peg.1804) or (peg.198) or (peg.2668) or (peg.2698) or (peg.3545) or (peg.484)

293. aminopeptidase (rxn12644), EC 3.4.11.2
   H2O + ala-L-Thr-L <=> L-Alanine + L-Threonine  (cytosol)
   Genes: (peg.173) or (peg.1804) or (peg.198) or (peg.2668) or (peg.2698) or (peg.3545) or (peg.484)

294. Protein synthesis (B. subtilis) (rxn05296)
   0.4928 L-Glutamate + 0.7723 Glycine + 0.5051 L-Alanine + 0.6114 L-Lysine + 0.2801 L-Aspartate + 0.3653 L-Arginine + 0.4928 L-Glutamine + 0.4091 L-Serine + 0.2145 L-Methionine + 0.1028 L-Tryptophan + 0.3329 L-Phenylalanine + 0.2097 L-Tyrosine + 0.1073 L-Cysteine + 0.6555 L-Leucine + 0.1546 L-Histidine + 0.3041 L-Proline + 0.2801 L-Asparagine + 0.5807 L-Valine + 0.3526 L-Threonine + 0.5107 L-Isoleucine <=> Protein  (cytosol)
   Genes: (peg.1013 and peg.105 and peg.1096 and peg.1138 and peg.1147 and peg.1159 and peg.1168 and peg.1172 and peg.1180 and peg.1199 and peg.130 and peg.131 and peg.137 and peg.141 and peg.1415 and peg.1419 and peg.142 and peg.143 and peg.146 and peg.147 and peg.150 and peg.151 and peg.152 and peg.153 and peg.154 and peg.155 and peg.1554 and peg.1555 and peg.1557 and peg.1558 and peg.156 and peg.157 and peg.158 and peg.159 and peg.160 and peg.161 and peg.162 and peg.163 and peg.164 and peg.165 and peg.166 and peg.167 and peg.168 and peg.169 and peg.170 and peg.176 and peg.1763 and peg.177 and peg.178 and peg.179 and peg.181 and peg.186 and peg.187 and peg.2384 and peg.2637 and peg.291 and peg.3038 and peg.3125 and peg.399 and peg.4508 and peg.46 and peg.4997 and peg.5000 and peg.5002 and peg.5020 and peg.506 and peg.508 and peg.76 and peg.792 and peg.815 and peg.98) or (peg.1013 and peg.105 and peg.1096 and peg.1138 and peg.1147 and peg.1159 and peg.1168 and peg.1172 and peg.1180 and peg.1199 and peg.130 and peg.131 and peg.137 and peg.141 and peg.1415 and peg.1419 and peg.142 and peg.143 and peg.146 and peg.147 and peg.150 and peg.151 and peg.152 and peg.153 and peg.154 and peg.155 and peg.1554 and peg.1555 and peg.1557 and peg.1558 and peg.156 and peg.157 and peg.158 and peg.159 and peg.160 and peg.161 and peg.162 and peg.163 and peg.164 and peg.165 and peg.166 and peg.167 and peg.168 and peg.169 and peg.170 and peg.176 and peg.1763 and peg.177 and peg.178 and peg.179 and peg.181 and peg.186 and peg.187 and peg.2384 and peg.2637 and peg.291 and peg.3038 and peg.399 and peg.4508 and peg.46 and peg.4997 and peg.5000 and peg.5002 and peg.5020 and peg.506 and peg.508 and peg.55 and peg.76 and peg.792 and peg.815 and peg.98) or (peg.1013 and peg.105 and peg.1096 and peg.1138 and peg.1147 and peg.1159 and peg.1168 and peg.1172 and peg.1180 and peg.1199 and peg.130 and peg.131 and peg.137 and peg.141 and peg.1415 and peg.1419 and peg.142 and peg.143 and peg.146 and peg.147 and peg.150 and peg.151 and peg.152 and peg.153 and peg.154 and peg.155 and peg.1554 and peg.1555 and peg.1557 and peg.1558 and peg.156 and peg.157 and peg.158 and peg.159 and peg.160 and peg.161 and peg.162 and peg.163 and peg.164 and peg.165 and peg.166 and peg.167 and peg.168 and peg.169 and peg.170 and peg.176 and peg.1763 and peg.177 and peg.178 and peg.179 and peg.181 and peg.186 and peg.187 and peg.2384 and peg.2637 and peg.3038 and peg.3125 and peg.3146 and peg.399 and peg.4508 and peg.46 and peg.4997 and peg.5000 and peg.5002 and peg.5020 and peg.506 and peg.508 and peg.76 and peg.792 and peg.815 and peg.98) or (peg.1013 and peg.105 and peg.1096 and peg.1138 and peg.1147 and peg.1159 and peg.1168 and peg.1172 and peg.1180 and peg.1199 and peg.130 and peg.131 and peg.137 and peg.141 and peg.1415 and peg.1419 and peg.142 and peg.143 and peg.146 and peg.147 and peg.150 and peg.151 and peg.152 and peg.153 and peg.154 and peg.155 and peg.1554 and peg.1555 and peg.1557 and peg.1558 and peg.156 and peg.157 and peg.158 and peg.159 and peg.160 and peg.161 and peg.162 and peg.163 and peg.164 and peg.165 and peg.166 and peg.167 and peg.168 and peg.169 and peg.170 and peg.176 and peg.1763 and peg.177 and peg.178 and peg.179 and peg.181 and peg.186 and peg.187 and peg.2384 and peg.2637 and peg.3038 and peg.3146 and peg.399 and peg.4508 and peg.46 and peg.4997 and peg.5000 and peg.5002 and peg.5020 and peg.506 and peg.508 and peg.55 and peg.76 and peg.792 and peg.815 and peg.98) or (peg.1013 and peg.105 and peg.1096 and peg.1138 and peg.1147 and peg.1159 and peg.1168 and peg.1172 and peg.1180 and peg.1199 and peg.130 and peg.131 and peg.137 and peg.141 and peg.1415 and peg.1419 and peg.142 and peg.143 and peg.146 and peg.147 and peg.150 and peg.151 and peg.152 and peg.153 and peg.154 and peg.155 and peg.1554 and peg.1555 and peg.1557 and peg.1558 and peg.156 and peg.157 and peg.158 and peg.159 and peg.160 and peg.161 and peg.162 and peg.163 and peg.164 and peg.165 and peg.166 and peg.167 and peg.168 and peg.169 and peg.170 and peg.176 and peg.1763 and peg.177 and peg.178 and peg.179 and peg.181 and peg.186 and peg.187 and peg.2384 and peg.291 and peg.3038 and peg.3125 and peg.399 and peg.4508 and peg.46 and peg.4997 and peg.5000 and peg.5002 and peg.5020 and peg.506 and peg.508 and peg.76 and peg.792 and peg.815 and peg.832 and peg.98) or (peg.1013 and peg.105 and peg.1096 and peg.1138 and peg.1147 and peg.1159 and peg.1168 and peg.1172 and peg.1180 and peg.1199 and peg.130 and peg.131 and peg.137 and peg.141 and peg.1415 and peg.1419 and peg.142 and peg.143 and peg.146 and peg.147 and peg.150 and peg.151 and peg.152 and peg.153 and peg.154 and peg.155 and peg.1554 and peg.1555 and peg.1557 and peg.1558 and peg.156 and peg.157 and peg.158 and peg.159 and peg.160 and peg.161 and peg.162 and peg.163 and peg.164 and peg.165 and peg.166 and peg.167 and peg.168 and peg.169 and peg.170 and peg.176 and peg.1763 and peg.177 and peg.178 and peg.179 and peg.181 and peg.186 and peg.187 and peg.2384 and peg.291 and peg.3038 and peg.399 and peg.4508 and peg.46 and peg.4997 and peg.5000 and peg.5002 and peg.5020 and peg.506 and peg.508 and peg.55 and peg.76 and peg.792 and peg.815 and peg.832 and peg.98) or (peg.1013 and peg.105 and peg.1096 and peg.1138 and peg.1147 and peg.1159 and peg.1168 and peg.1172 and peg.1180 and peg.1199 and peg.130 and peg.131 and peg.137 and peg.141 and peg.1415 and peg.1419 and peg.142 and peg.143 and peg.146 and peg.147 and peg.150 and peg.151 and peg.152 and peg.153 and peg.154 and peg.155 and peg.1554 and peg.1555 and peg.1557 and peg.1558 and peg.156 and peg.157 and peg.158 and peg.159 and peg.160 and peg.161 and peg.162 and peg.163 and peg.164 and peg.165 and peg.166 and peg.167 and peg.168 and peg.169 and peg.170 and peg.176 and peg.1763 and peg.177 and peg.178 and peg.179 and peg.181 and peg.186 and peg.187 and peg.2384 and peg.3038 and peg.3125 and peg.3146 and peg.399 and peg.4508 and peg.46 and peg.4997 and peg.5000 and peg.5002 and peg.5020 and peg.506 and peg.508 and peg.76 and peg.792 and peg.815 and peg.832 and peg.98) or (peg.1013 and peg.105 and peg.1096 and peg.1138 and peg.1147 and peg.1159 and peg.1168 and peg.1172 and peg.1180 and peg.1199 and peg.130 and peg.131 and peg.137 and peg.141 and peg.1415 and peg.1419 and peg.142 and peg.143 and peg.146 and peg.147 and peg.150 and peg.151 and peg.152 and peg.153 and peg.154 and peg.155 and peg.1554 and peg.1555 and peg.1557 and peg.1558 and peg.156 and peg.157 and peg.158 and peg.159 and peg.160 and peg.161 and peg.162 and peg.163 and peg.164 and peg.165 and peg.166 and peg.167 and peg.168 and peg.169 and peg.170 and peg.176 and peg.1763 and peg.177 and peg.178 and peg.179 and peg.181 and peg.186 and peg.187 and peg.2384 and peg.3038 and peg.3146 and peg.399 and peg.4508 and peg.46 and peg.4997 and peg.5000 and peg.5002 and peg.5020 and peg.506 and peg.508 and peg.55 and peg.76 and peg.792 and peg.815 and peg.832 and peg.98) or (peg.1013 and peg.105 and peg.1096 and peg.1138 and peg.1147 and peg.1159 and peg.1168 and peg.1172 and peg.1180 and peg.1199 and peg.130 and peg.131 and peg.137 and peg.141 and peg.1415 and peg.1419 and peg.142 and peg.143 and peg.146 and peg.147 and peg.150 and peg.151 and peg.152 and peg.153 and peg.154 and peg.155 and peg.1554 and peg.1555 and peg.1557 and peg.1558 and peg.156 and peg.157 and peg.158 and peg.159 and peg.160 and peg.161 and peg.162 and peg.163 and peg.164 and peg.165 and peg.166 and peg.167 and peg.168 and peg.169 and peg.170 and peg.176 and peg.1763 and peg.177 and peg.178 and peg.179 and peg.181 and peg.186 and peg.187 and peg.2637 and peg.291 and peg.3038 and peg.3125 and peg.399 and peg.4508 and peg.4533 and peg.46 and peg.4997 and peg.5000 and peg.5002 and peg.5020 and peg.506 and peg.508 and peg.76 and peg.792 and peg.815 and peg.98) or (peg.1013 and peg.105 and peg.1096 and peg.1138 and peg.1147 and peg.1159 and peg.1168 and peg.1172 and peg.1180 and peg.1199 and peg.130 and peg.131 and peg.137 and peg.141 and peg.1415 and peg.1419 and peg.142 and peg.143 and peg.146 and peg.147 and peg.150 and peg.151 and peg.152 and peg.153 and peg.154 and peg.155 and peg.1554 and peg.1555 and peg.1557 and peg.1558 and peg.156 and peg.157 and peg.158 and peg.159 and peg.160 and peg.161 and peg.162 and peg.163 and peg.164 and peg.165 and peg.166 and peg.167 and peg.168 and peg.169 and peg.170 and peg.176 and peg.1763 and peg.177 and peg.178 and peg.179 and peg.181 and peg.186 and peg.187 and peg.2637 and peg.291 and peg.3038 and peg.399 and peg.4508 and peg.4533 and peg.46 and peg.4997 and peg.5000 and peg.5002 and peg.5020 and peg.506 and peg.508 and peg.55 and peg.76 and peg.792 and peg.815 and peg.98) or (peg.1013 and peg.105 and peg.1096 and peg.1138 and peg.1147 and peg.1159 and peg.1168 and peg.1172 and peg.1180 and peg.1199 and peg.130 and peg.131 and peg.137 and peg.141 and peg.1415 and peg.1419 and peg.142 and peg.143 and peg.146 and peg.147 and peg.150 and peg.151 and peg.152 and peg.153 and peg.154 and peg.155 and peg.1554 and peg.1555 and peg.1557 and peg.1558 and peg.156 and peg.157 and peg.158 and peg.159 and peg.160 and peg.161 and peg.162 and peg.163 and peg.164 and peg.165 and peg.166 and peg.167 and peg.168 and peg.169 and peg.170 and peg.176 and peg.1763 and peg.177 and peg.178 and peg.179 and peg.181 and peg.186 and peg.187 and peg.2637 and peg.3038 and peg.3125 and peg.3146 and peg.399 and peg.4508 and peg.4533 and peg.46 and peg.4997 and peg.5000 and peg.5002 and peg.5020 and peg.506 and peg.508 and peg.76 and peg.792 and peg.815 and peg.98) or (peg.1013 and peg.105 and peg.1096 and peg.1138 and peg.1147 and peg.1159 and peg.1168 and peg.1172 and peg.1180 and peg.1199 and peg.130 and peg.131 and peg.137 and peg.141 and peg.1415 and peg.1419 and peg.142 and peg.143 and peg.146 and peg.147 and peg.150 and peg.151 and peg.152 and peg.153 and peg.154 and peg.155 and peg.1554 and peg.1555 and peg.1557 and peg.1558 and peg.156 and peg.157 and peg.158 and peg.159 and peg.160 and peg.161 and peg.162 and peg.163 and peg.164 and peg.165 and peg.166 and peg.167 and peg.168 and peg.169 and peg.170 and peg.176 and peg.1763 and peg.177 and peg.178 and peg.179 and peg.181 and peg.186 and peg.187 and peg.2637 and peg.3038 and peg.3146 and peg.399 and peg.4508 and peg.4533 and peg.46 and peg.4997 and peg.5000 and peg.5002 and peg.5020 and peg.506 and peg.508 and peg.55 and peg.76 and peg.792 and peg.815 and peg.98) or (peg.1013 and peg.105 and peg.1096 and peg.1138 and peg.1147 and peg.1159 and peg.1168 and peg.1172 and peg.1180 and peg.1199 and peg.130 and peg.131 and peg.137 and peg.141 and peg.1415 and peg.1419 and peg.142 and peg.143 and peg.146 and peg.147 and peg.150 and peg.151 and peg.152 and peg.153 and peg.154 and peg.155 and peg.1554 and peg.1555 and peg.1557 and peg.1558 and peg.156 and peg.157 and peg.158 and peg.159 and peg.160 and peg.161 and peg.162 and peg.163 and peg.164 and peg.165 and peg.166 and peg.167 and peg.168 and peg.169 and peg.170 and peg.176 and peg.1763 and peg.177 and peg.178 and peg.179 and peg.181 and peg.186 and peg.187 and peg.291 and peg.3038 and peg.3125 and peg.399 and peg.4508 and peg.4533 and peg.46 and peg.4997 and peg.5000 and peg.5002 and peg.5020 and peg.506 and peg.508 and peg.76 and peg.792 and peg.815 and peg.832 and peg.98) or (peg.1013 and peg.105 and peg.1096 and peg.1138 and peg.1147 and peg.1159 and peg.1168 and peg.1172 and peg.1180 and peg.1199 and peg.130 and peg.131 and peg.137 and peg.141 and peg.1415 and peg.1419 and peg.142 and peg.143 and peg.146 and peg.147 and peg.150 and peg.151 and peg.152 and peg.153 and peg.154 and peg.155 and peg.1554 and peg.1555 and peg.1557 and peg.1558 and peg.156 and peg.157 and peg.158 and peg.159 and peg.160 and peg.161 and peg.162 and peg.163 and peg.164 and peg.165 and peg.166 and peg.167 and peg.168 and peg.169 and peg.170 and peg.176 and peg.1763 and peg.177 and peg.178 and peg.179 and peg.181 and peg.186 and peg.187 and peg.291 and peg.3038 and peg.399 and peg.4508 and peg.4533 and peg.46 and peg.4997 and peg.5000 and peg.5002 and peg.5020 and peg.506 and peg.508 and peg.55 and peg.76 and peg.792 and peg.815 and peg.832 and peg.98) or (peg.1013 and peg.105 and peg.1096 and peg.1138 and peg.1147 and peg.1159 and peg.1168 and peg.1172 and peg.1180 and peg.1199 and peg.130 and peg.131 and peg.137 and peg.141 and peg.1415 and peg.1419 and peg.142 and peg.143 and peg.146 and peg.147 and peg.150 and peg.151 and peg.152 and peg.153 and peg.154 and peg.155 and peg.1554 and peg.1555 and peg.1557 and peg.1558 and peg.156 and peg.157 and peg.158 and peg.159 and peg.160 and peg.161 and peg.162 and peg.163 and peg.164 and peg.165 and peg.166 and peg.167 and peg.168 and peg.169 and peg.170 and peg.176 and peg.1763 and peg.177 and peg.178 and peg.179 and peg.181 and peg.186 and peg.187 and peg.3038 and peg.3125 and peg.3146 and peg.399 and peg.4508 and peg.4533 and peg.46 and peg.4997 and peg.5000 and peg.5002 and peg.5020 and peg.506 and peg.508 and peg.76 and peg.792 and peg.815 and peg.832 and peg.98) or (peg.1013 and peg.105 and peg.1096 and peg.1138 and peg.1147 and peg.1159 and peg.1168 and peg.1172 and peg.1180 and peg.1199 and peg.130 and peg.131 and peg.137 and peg.141 and peg.1415 and peg.1419 and peg.142 and peg.143 and peg.146 and peg.147 and peg.150 and peg.151 and peg.152 and peg.153 and peg.154 and peg.155 and peg.1554 and peg.1555 and peg.1557 and peg.1558 and peg.156 and peg.157 and peg.158 and peg.159 and peg.160 and peg.161 and peg.162 and peg.163 and peg.164 and peg.165 and peg.166 and peg.167 and peg.168 and peg.169 and peg.170 and peg.176 and peg.1763 and peg.177 and peg.178 and peg.179 and peg.181 and peg.186 and peg.187 and peg.3038 and peg.3146 and peg.399 and peg.4508 and peg.4533 and peg.46 and peg.4997 and peg.5000 and peg.5002 and peg.5020 and peg.506 and peg.508 and peg.55 and peg.76 and peg.792 and peg.815 and peg.832 and peg.98) or (peg.1013 and peg.1096 and peg.1138 and peg.1147 and peg.1159 and peg.1168 and peg.1172 and peg.1180 and peg.1199 and peg.130 and peg.131 and peg.137 and peg.141 and peg.1415 and peg.1419 and peg.142 and peg.143 and peg.146 and peg.147 and peg.150 and peg.151 and peg.152 and peg.153 and peg.154 and peg.155 and peg.1554 and peg.1555 and peg.1557 and peg.1558 and peg.156 and peg.157 and peg.158 and peg.159 and peg.160 and peg.161 and peg.162 and peg.163 and peg.164 and peg.165 and peg.166 and peg.167 and peg.168 and peg.169 and peg.170 and peg.176 and peg.1763 and peg.177 and peg.178 and peg.179 and peg.181 and peg.186 and peg.187 and peg.2384 and peg.2637 and peg.291 and peg.3038 and peg.3125 and peg.3522 and peg.399 and peg.4508 and peg.46 and peg.4997 and peg.5000 and peg.5002 and peg.5020 and peg.506 and peg.508 and peg.76 and peg.792 and peg.815 and peg.98) or (peg.1013 and peg.1096 and peg.1138 and peg.1147 and peg.1159 and peg.1168 and peg.1172 and peg.1180 and peg.1199 and peg.130 and peg.131 and peg.137 and peg.141 and peg.1415 and peg.1419 and peg.142 and peg.143 and peg.146 and peg.147 and peg.150 and peg.151 and peg.152 and peg.153 and peg.154 and peg.155 and peg.1554 and peg.1555 and peg.1557 and peg.1558 and peg.156 and peg.157 and peg.158 and peg.159 and peg.160 and peg.161 and peg.162 and peg.163 and peg.164 and peg.165 and peg.166 and peg.167 and peg.168 and peg.169 and peg.170 and peg.176 and peg.1763 and peg.177 and peg.178 and peg.179 and peg.181 and peg.186 and peg.187 and peg.2384 and peg.2637 and peg.291 and peg.3038 and peg.3522 and peg.399 and peg.4508 and peg.46 and peg.4997 and peg.5000 and peg.5002 and peg.5020 and peg.506 and peg.508 and peg.55 and peg.76 and peg.792 and peg.815 and peg.98) or (peg.1013 and peg.1096 and peg.1138 and peg.1147 and peg.1159 and peg.1168 and peg.1172 and peg.1180 and peg.1199 and peg.130 and peg.131 and peg.137 and peg.141 and peg.1415 and peg.1419 and peg.142 and peg.143 and peg.146 and peg.147 and peg.150 and peg.151 and peg.152 and peg.153 and peg.154 and peg.155 and peg.1554 and peg.1555 and peg.1557 and peg.1558 and peg.156 and peg.157 and peg.158 and peg.159 and peg.160 and peg.161 and peg.162 and peg.163 and peg.164 and peg.165 and peg.166 and peg.167 and peg.168 and peg.169 and peg.170 and peg.176 and peg.1763 and peg.177 and peg.178 and peg.179 and peg.181 and peg.186 and peg.187 and peg.2384 and peg.2637 and peg.3038 and peg.3125 and peg.3146 and peg.3522 and peg.399 and peg.4508 and peg.46 and peg.4997 and peg.5000 and peg.5002 and peg.5020 and peg.506 and peg.508 and peg.76 and peg.792 and peg.815 and peg.98) or (peg.1013 and peg.1096 and peg.1138 and peg.1147 and peg.1159 and peg.1168 and peg.1172 and peg.1180 and peg.1199 and peg.130 and peg.131 and peg.137 and peg.141 and peg.1415 and peg.1419 and peg.142 and peg.143 and peg.146 and peg.147 and peg.150 and peg.151 and peg.152 and peg.153 and peg.154 and peg.155 and peg.1554 and peg.1555 and peg.1557 and peg.1558 and peg.156 and peg.157 and peg.158 and peg.159 and peg.160 and peg.161 and peg.162 and peg.163 and peg.164 and peg.165 and peg.166 and peg.167 and peg.168 and peg.169 and peg.170 and peg.176 and peg.1763 and peg.177 and peg.178 and peg.179 and peg.181 and peg.186 and peg.187 and peg.2384 and peg.2637 and peg.3038 and peg.3146 and peg.3522 and peg.399 and peg.4508 and peg.46 and peg.4997 and peg.5000 and peg.5002 and peg.5020 and peg.506 and peg.508 and peg.55 and peg.76 and peg.792 and peg.815 and peg.98) or (peg.1013 and peg.1096 and peg.1138 and peg.1147 and peg.1159 and peg.1168 and peg.1172 and peg.1180 and peg.1199 and peg.130 and peg.131 and peg.137 and peg.141 and peg.1415 and peg.1419 and peg.142 and peg.143 and peg.146 and peg.147 and peg.150 and peg.151 and peg.152 and peg.153 and peg.154 and peg.155 and peg.1554 and peg.1555 and peg.1557 and peg.1558 and peg.156 and peg.157 and peg.158 and peg.159 and peg.160 and peg.161 and peg.162 and peg.163 and peg.164 and peg.165 and peg.166 and peg.167 and peg.168 and peg.169 and peg.170 and peg.176 and peg.1763 and peg.177 and peg.178 and peg.179 and peg.181 and peg.186 and peg.187 and peg.2384 and peg.291 and peg.3038 and peg.3125 and peg.3522 and peg.399 and peg.4508 and peg.46 and peg.4997 and peg.5000 and peg.5002 and peg.5020 and peg.506 and peg.508 and peg.76 and peg.792 and peg.815 and peg.832 and peg.98) or (peg.1013 and peg.1096 and peg.1138 and peg.1147 and peg.1159 and peg.1168 and peg.1172 and peg.1180 and peg.1199 and peg.130 and peg.131 and peg.137 and peg.141 and peg.1415 and peg.1419 and peg.142 and peg.143 and peg.146 and peg.147 and peg.150 and peg.151 and peg.152 and peg.153 and peg.154 and peg.155 and peg.1554 and peg.1555 and peg.1557 and peg.1558 and peg.156 and peg.157 and peg.158 and peg.159 and peg.160 and peg.161 and peg.162 and peg.163 and peg.164 and peg.165 and peg.166 and peg.167 and peg.168 and peg.169 and peg.170 and peg.176 and peg.1763 and peg.177 and peg.178 and peg.179 and peg.181 and peg.186 and peg.187 and peg.2384 and peg.291 and peg.3038 and peg.3522 and peg.399 and peg.4508 and peg.46 and peg.4997 and peg.5000 and peg.5002 and peg.5020 and peg.506 and peg.508 and peg.55 and peg.76 and peg.792 and peg.815 and peg.832 and peg.98) or (peg.1013 and peg.1096 and peg.1138 and peg.1147 and peg.1159 and peg.1168 and peg.1172 and peg.1180 and peg.1199 and peg.130 and peg.131 and peg.137 and peg.141 and peg.1415 and peg.1419 and peg.142 and peg.143 and peg.146 and peg.147 and peg.150 and peg.151 and peg.152 and peg.153 and peg.154 and peg.155 and peg.1554 and peg.1555 and peg.1557 and peg.1558 and peg.156 and peg.157 and peg.158 and peg.159 and peg.160 and peg.161 and peg.162 and peg.163 and peg.164 and peg.165 and peg.166 and peg.167 and peg.168 and peg.169 and peg.170 and peg.176 and peg.1763 and peg.177 and peg.178 and peg.179 and peg.181 and peg.186 and peg.187 and peg.2384 and peg.3038 and peg.3125 and peg.3146 and peg.3522 and peg.399 and peg.4508 and peg.46 and peg.4997 and peg.5000 and peg.5002 and peg.5020 and peg.506 and peg.508 and peg.76 and peg.792 and peg.815 and peg.832 and peg.98) or (peg.1013 and peg.1096 and peg.1138 and peg.1147 and peg.1159 and peg.1168 and peg.1172 and peg.1180 and peg.1199 and peg.130 and peg.131 and peg.137 and peg.141 and peg.1415 and peg.1419 and peg.142 and peg.143 and peg.146 and peg.147 and peg.150 and peg.151 and peg.152 and peg.153 and peg.154 and peg.155 and peg.1554 and peg.1555 and peg.1557 and peg.1558 and peg.156 and peg.157 and peg.158 and peg.159 and peg.160 and peg.161 and peg.162 and peg.163 and peg.164 and peg.165 and peg.166 and peg.167 and peg.168 and peg.169 and peg.170 and peg.176 and peg.1763 and peg.177 and peg.178 and peg.179 and peg.181 and peg.186 and peg.187 and peg.2384 and peg.3038 and peg.3146 and peg.3522 and peg.399 and peg.4508 and peg.46 and peg.4997 and peg.5000 and peg.5002 and peg.5020 and peg.506 and peg.508 and peg.55 and peg.76 and peg.792 and peg.815 and peg.832 and peg.98) or (peg.1013 and peg.1096 and peg.1138 and peg.1147 and peg.1159 and peg.1168 and peg.1172 and peg.1180 and peg.1199 and peg.130 and peg.131 and peg.137 and peg.141 and peg.1415 and peg.1419 and peg.142 and peg.143 and peg.146 and peg.147 and peg.150 and peg.151 and peg.152 and peg.153 and peg.154 and peg.155 and peg.1554 and peg.1555 and peg.1557 and peg.1558 and peg.156 and peg.157 and peg.158 and peg.159 and peg.160 and peg.161 and peg.162 and peg.163 and peg.164 and peg.165 and peg.166 and peg.167 and peg.168 and peg.169 and peg.170 and peg.176 and peg.1763 and peg.177 and peg.178 and peg.179 and peg.181 and peg.186 and peg.187 and peg.2637 and peg.291 and peg.3038 and peg.3125 and peg.3522 and peg.399 and peg.4508 and peg.4533 and peg.46 and peg.4997 and peg.5000 and peg.5002 and peg.5020 and peg.506 and peg.508 and peg.76 and peg.792 and peg.815 and peg.98) or (peg.1013 and peg.1096 and peg.1138 and peg.1147 and peg.1159 and peg.1168 and peg.1172 and peg.1180 and peg.1199 and peg.130 and peg.131 and peg.137 and peg.141 and peg.1415 and peg.1419 and peg.142 and peg.143 and peg.146 and peg.147 and peg.150 and peg.151 and peg.152 and peg.153 and peg.154 and peg.155 and peg.1554 and peg.1555 and peg.1557 and peg.1558 and peg.156 and peg.157 and peg.158 and peg.159 and peg.160 and peg.161 and peg.162 and peg.163 and peg.164 and peg.165 and peg.166 and peg.167 and peg.168 and peg.169 and peg.170 and peg.176 and peg.1763 and peg.177 and peg.178 and peg.179 and peg.181 and peg.186 and peg.187 and peg.2637 and peg.291 and peg.3038 and peg.3522 and peg.399 and peg.4508 and peg.4533 and peg.46 and peg.4997 and peg.5000 and peg.5002 and peg.5020 and peg.506 and peg.508 and peg.55 and peg.76 and peg.792 and peg.815 and peg.98) or (peg.1013 and peg.1096 and peg.1138 and peg.1147 and peg.1159 and peg.1168 and peg.1172 and peg.1180 and peg.1199 and peg.130 and peg.131 and peg.137 and peg.141 and peg.1415 and peg.1419 and peg.142 and peg.143 and peg.146 and peg.147 and peg.150 and peg.151 and peg.152 and peg.153 and peg.154 and peg.155 and peg.1554 and peg.1555 and peg.1557 and peg.1558 and peg.156 and peg.157 and peg.158 and peg.159 and peg.160 and peg.161 and peg.162 and peg.163 and peg.164 and peg.165 and peg.166 and peg.167 and peg.168 and peg.169 and peg.170 and peg.176 and peg.1763 and peg.177 and peg.178 and peg.179 and peg.181 and peg.186 and peg.187 and peg.2637 and peg.3038 and peg.3125 and peg.3146 and peg.3522 and peg.399 and peg.4508 and peg.4533 and peg.46 and peg.4997 and peg.5000 and peg.5002 and peg.5020 and peg.506 and peg.508 and peg.76 and peg.792 and peg.815 and peg.98) or (peg.1013 and peg.1096 and peg.1138 and peg.1147 and peg.1159 and peg.1168 and peg.1172 and peg.1180 and peg.1199 and peg.130 and peg.131 and peg.137 and peg.141 and peg.1415 and peg.1419 and peg.142 and peg.143 and peg.146 and peg.147 and peg.150 and peg.151 and peg.152 and peg.153 and peg.154 and peg.155 and peg.1554 and peg.1555 and peg.1557 and peg.1558 and peg.156 and peg.157 and peg.158 and peg.159 and peg.160 and peg.161 and peg.162 and peg.163 and peg.164 and peg.165 and peg.166 and peg.167 and peg.168 and peg.169 and peg.170 and peg.176 and peg.1763 and peg.177 and peg.178 and peg.179 and peg.181 and peg.186 and peg.187 and peg.2637 and peg.3038 and peg.3146 and peg.3522 and peg.399 and peg.4508 and peg.4533 and peg.46 and peg.4997 and peg.5000 and peg.5002 and peg.5020 and peg.506 and peg.508 and peg.55 and peg.76 and peg.792 and peg.815 and peg.98) or (peg.1013 and peg.1096 and peg.1138 and peg.1147 and peg.1159 and peg.1168 and peg.1172 and peg.1180 and peg.1199 and peg.130 and peg.131 and peg.137 and peg.141 and peg.1415 and peg.1419 and peg.142 and peg.143 and peg.146 and peg.147 and peg.150 and peg.151 and peg.152 and peg.153 and peg.154 and peg.155 and peg.1554 and peg.1555 and peg.1557 and peg.1558 and peg.156 and peg.157 and peg.158 and peg.159 and peg.160 and peg.161 and peg.162 and peg.163 and peg.164 and peg.165 and peg.166 and peg.167 and peg.168 and peg.169 and peg.170 and peg.176 and peg.1763 and peg.177 and peg.178 and peg.179 and peg.181 and peg.186 and peg.187 and peg.291 and peg.3038 and peg.3125 and peg.3522 and peg.399 and peg.4508 and peg.4533 and peg.46 and peg.4997 and peg.5000 and peg.5002 and peg.5020 and peg.506 and peg.508 and peg.76 and peg.792 and peg.815 and peg.832 and peg.98) or (peg.1013 and peg.1096 and peg.1138 and peg.1147 and peg.1159 and peg.1168 and peg.1172 and peg.1180 and peg.1199 and peg.130 and peg.131 and peg.137 and peg.141 and peg.1415 and peg.1419 and peg.142 and peg.143 and peg.146 and peg.147 and peg.150 and peg.151 and peg.152 and peg.153 and peg.154 and peg.155 and peg.1554 and peg.1555 and peg.1557 and peg.1558 and peg.156 and peg.157 and peg.158 and peg.159 and peg.160 and peg.161 and peg.162 and peg.163 and peg.164 and peg.165 and peg.166 and peg.167 and peg.168 and peg.169 and peg.170 and peg.176 and peg.1763 and peg.177 and peg.178 and peg.179 and peg.181 and peg.186 and peg.187 and peg.291 and peg.3038 and peg.3522 and peg.399 and peg.4508 and peg.4533 and peg.46 and peg.4997 and peg.5000 and peg.5002 and peg.5020 and peg.506 and peg.508 and peg.55 and peg.76 and peg.792 and peg.815 and peg.832 and peg.98) or (peg.1013 and peg.1096 and peg.1138 and peg.1147 and peg.1159 and peg.1168 and peg.1172 and peg.1180 and peg.1199 and peg.130 and peg.131 and peg.137 and peg.141 and peg.1415 and peg.1419 and peg.142 and peg.143 and peg.146 and peg.147 and peg.150 and peg.151 and peg.152 and peg.153 and peg.154 and peg.155 and peg.1554 and peg.1555 and peg.1557 and peg.1558 and peg.156 and peg.157 and peg.158 and peg.159 and peg.160 and peg.161 and peg.162 and peg.163 and peg.164 and peg.165 and peg.166 and peg.167 and peg.168 and peg.169 and peg.170 and peg.176 and peg.1763 and peg.177 and peg.178 and peg.179 and peg.181 and peg.186 and peg.187 and peg.3038 and peg.3125 and peg.3146 and peg.3522 and peg.399 and peg.4508 and peg.4533 and peg.46 and peg.4997 and peg.5000 and peg.5002 and peg.5020 and peg.506 and peg.508 and peg.76 and peg.792 and peg.815 and peg.832 and peg.98) or (peg.1013 and peg.1096 and peg.1138 and peg.1147 and peg.1159 and peg.1168 and peg.1172 and peg.1180 and peg.1199 and peg.130 and peg.131 and peg.137 and peg.141 and peg.1415 and peg.1419 and peg.142 and peg.143 and peg.146 and peg.147 and peg.150 and peg.151 and peg.152 and peg.153 and peg.154 and peg.155 and peg.1554 and peg.1555 and peg.1557 and peg.1558 and peg.156 and peg.157 and peg.158 and peg.159 and peg.160 and peg.161 and peg.162 and peg.163 and peg.164 and peg.165 and peg.166 and peg.167 and peg.168 and peg.169 and peg.170 and peg.176 and peg.1763 and peg.177 and peg.178 and peg.179 and peg.181 and peg.186 and peg.187 and peg.3038 and peg.3146 and peg.3522 and peg.399 and peg.4508 and peg.4533 and peg.46 and peg.4997 and peg.5000 and peg.5002 and peg.5020 and peg.506 and peg.508 and peg.55 and peg.76 and peg.792 and peg.815 and peg.832 and peg.98)

295. aminopeptidase (rxn12642), EC 3.4.11.2
   H2O + Ala-His <=> L-Alanine + L-Histidine  (cytosol)
   Genes: (peg.173) or (peg.1804) or (peg.198) or (peg.2668) or (peg.2698) or (peg.3545) or (peg.484)

296. N-Acetylmuramoyl-Ala amidohydrolase (rxn02875), EC 3.5.1.28
   H2O + N-Acetylmuramoyl-Ala <=> L-Alanine + N-Acetyl-D-muramoate  (cytosol)
   Genes: (peg.2580) or (peg.2625) or (peg.3943) or (peg.501)

297. aminopeptidase (rxn12639), EC 3.4.11.2
   H2O + Ala-Gln <=> L-Alanine + L-Glutamine  (cytosol)
   Genes: (peg.173) or (peg.1804) or (peg.198) or (peg.2668) or (peg.2698) or (peg.3545) or (peg.484)

298. aminopeptidase (rxn12640)
   H2O + ala-L-glu-L <=> L-Glutamate + L-Alanine  (cytosol)
   Genes: (peg.173) or (peg.1804) or (peg.198) or (peg.2668) or (peg.2698) or (peg.3545) or (peg.484)

299. GLUt4i (rxn05298)
   L-Glutamate [extracellular] + Na+ [extracellular] <=> L-Glutamate [cytosol] + Na+ [cytosol]
   Genes: (peg.1299) or (peg.1510) or (peg.3159)

300. aminopeptidase (rxn12634)
   H2O + gly-glu-L <=> L-Glutamate + Glycine  (cytosol)
   Genes: (peg.173) or (peg.1804) or (peg.198) or (peg.2668) or (peg.2698) or (peg.3545) or (peg.484)

301. 4-Aminobutanoate:2-oxoglutarate aminotransferase (rxn01204), EC 2.6.1.19
   2-Oxoglutarate + GABA <=> L-Glutamate + 4-Oxobutanoate  (cytosol)
   Genes: peg.4267

302. L-Tyrosine:2-oxoglutarate aminotransferase (rxn00527), EC 2.6.1.1
   2-Oxoglutarate + L-Tyrosine <=> L-Glutamate + p-hydroxyphenylpyruvate  (cytosol)
   Genes: (peg.1308) or (peg.1793)

303. GLUt2 (rxn05297)
   L-Glutamate [extracellular] + H+ [extracellular] <=> L-Glutamate [cytosol] + H+ [cytosol]
   Genes: (peg.1510) or (peg.3159)

304. L-Phenylalanine:2-oxoglutarate aminotransferase (rxn00493), EC 2.6.1.1
   2-Oxoglutarate + L-Phenylalanine <=> L-Glutamate + Phenylpyruvate  (cytosol)
   Genes: (peg.1308) or (peg.1793)

305. 4-Hydroxy-L-glutamate:2-oxoglutarate aminotransferase (rxn02339), EC 2.6.1.23
   2-Oxoglutarate + 4-Hydroxy-L-glutamate <=> L-Glutamate + 4-Hydroxy-2-oxoglutarate  (cytosol)
   Genes: (peg.3933) or (peg.4069) or (peg.4144) or (peg.4236)

306. 10-Formyltetrahydrofolate:L-glutamate ligase (ADP-forming) (rxn01210), EC 6.3.2.12
   ATP + L-Glutamate + 10-Formyltetrahydrofolate => ADP + Phosphate + H+ + 10-Formyl-THF-L-glutamate  (cytosol)
   Genes: peg.1765

307. Gly-Phe aminopeptidase (rxn12846), EC 3.4.11.2
   H2O + Gly-Phe <=> Glycine + L-Phenylalanine  (cytosol)
   Genes: (peg.173) or (peg.1804) or (peg.198) or (peg.2668) or (peg.2698) or (peg.3545) or (peg.484)